AGORA2 Escherichia coli KTE36: Methionine and cysteine metabolism
Organism: Escherichia coli KTE36
30 reactions and 44 genes.

reaction | equation | compartment | EC | gene rule | PMID
HSST: homoserine O-succinyltransferase | L-homoserine + Succinyl-CoA -> CoA + O-Succinyl-L-homoserine | cytosol | 2.3.1.46 | 1169353.3.5058.peg | -
SHSL1r: O-succinylhomoserine lyase reversible | L-cysteine + O-Succinyl-L-homoserine <-> L-cystathionine + H+ + Succinate | cytosol | 4.2.99.9 | WP_001572159.1 or WG3_RS18280 | -
CYSTL: cystathionine b-lyase | L-cystathionine + H2O -> L-homocysteine + Ammonium + Pyruvate | cytosol | 4.4.1.8 | 1169353.3.1318_18.peg or 1169353.3.1323_18.peg or 1169353.3.3832_18.peg | -
AHC: Adenosylhomocysteinase | S-Adenosyl-L-homocysteine + H2O <-> Adenosine + L-homocysteine | cytosol | 3.3.1.1 | WP_000997111.1 or WG3_RS19440 | -
CYSTS: Cystathionine Beta-Synthase | L-homocysteine + L-serine -> L-cystathionine + H2O | cytosol | 4.2.1.22 | 1169353.3.3045_5.peg or 1169353.3.3051_7.peg | -
METS: Methionine Synthase | 5-Methyltetrahydrofolate + L-homocysteine -> H+ + L-methionine + 5,6,7,8-Tetrahydrofolate | cytosol | 2.1.1.13 | 1169353.3.5063.peg | -
METAT: Methionine Adenosyltransferase | ATP + H2O + L-methionine -> S-Adenosyl-L-methionine + phosphate + Diphosphate | cytosol | 2.5.1.6 | WG3_RS01890 | -
5MTHCYST: Methyltransferase | 5 Methyltetrahydropteroyltri L glutamate + S-Adenosyl-L-homocysteine + H+ <-> S-Adenosyl-L-methionine + Tetrahydropteroyltri L glutamate | cytosol | 2.1.1.- | WG3_RS19480 | -
AMETCMT: S-adenosyl-L-methionine:(S)-coclaurine-N-methyltransferase | S-Adenosyl-L-methionine + (S)-Coclaurine <-> S-Adenosyl-L-homocysteine + H+ + (S)-N-Methylcoclaurine | cytosol | - | WP_001286535.1 or WG3_RS09290 | -
AHCYSNS_r: S-adenosylhomocysteine nucleosidase reversible | S-Adenosyl-L-homocysteine + H2O <-> Adenine + S-Ribosyl-L-homocysteine | cytosol | 3.2.2.9 | WG3_RS22625 and WG3_RS22625 | -
RHCCE: S-ribosylhomocysteine cleavage enzyme | S-Ribosyl-L-homocysteine -> 4,5-dihydroxy-2,3-pentanedione + L-homocysteine | cytosol | 4.4.1.21 | WG3_RS03315 or WP_001130208.1 | -
MTHPTGHM: 5 methyltetrahydropteroyltriglutamate homocysteine S methyltransferase | 5 Methyltetrahydropteroyltri L glutamate + L-homocysteine -> L-methionine + Tetrahydropteroyltri L glutamate | cytosol | 2.1.1.14 | 1169353.3.4721_18.peg | -
METGL: methionine g lyase | H2O + L-methionine -> 2-Oxobutanoate + Methanethiol + Ammonium | cytosol | 4.4.1.11 | WG3_RS06610 | -
SHSL4r: O-succinylhomoserine lyase (elimination), reversible | H2O + O-Succinyl-L-homoserine <-> 2-Oxobutanoate + H+ + Ammonium + Succinate | cytosol | 4.2.99.9 | WP_001572159.1 or WG3_RS18280 | -
METML: L-methionine methanethiol-lyase | L-methionine <-> 2-Aminobut-2-enoate + Methanethiol | cytosol | - | WG3_RS06610 | -
METSOXR1r: L-methionine-S-oxide reductase, reversible | L-Methionine Sulfoxide + Reduced thioredoxin <-> H2O + L-methionine + Oxidized thioredoxin | cytosol | 1.8.4.13, 1.8.4.14 | WG3_RS24145 | -
CYSS3r: cysteine synthase (Thiosulfate) | O-Acetyl-L-serine + Reduced thioredoxin + thiosulfate(2-) <-> Acetate + L-cysteine + H+ + Sulfite + Oxidized thioredoxin | cytosol | 2.5.1.47 | WG3_RS04915 | -
CYSDS: Cysteine Desulfhydrase | L-cysteine + H2O -> Hydrogen sulfide + Ammonium + Pyruvate | cytosol | 4.4.1.1 | WG3_RS12990 or WG3_RS01320 or WP_016235794.1 | -
CYSS: cysteine synthase | O-Acetyl-L-serine + Hydrogen sulfide -> Acetate + L-cysteine + H+ | cytosol | 2.5.1.47 | 1169353.3.3045_5.peg or 1169353.3.3051_7.peg | -
CYSTA: Cysteine Transaminase | 2-Oxoglutarate + L-cysteine <-> L-glutamate + 3-mercaptopyruvate | cytosol | 2.6.1.1, 2.6.1.3 | WP_000612056.1 | -
UNK3: 2-keto-4-methylthiobutyrate transamination | 2-keto-4-methylthiobutyrate + L-glutamate -> 2-Oxoglutarate + L-methionine | cytosol | 2.6.1.5, 2.6.1.57 | WG3_RS14855 | -
HMR_6515: 3-Mercaptopyruvate:Cyanide Sulfurtransferase | 3-mercaptopyruvate + Sulfite -> Pyruvate + thiosulfate(2-) | cytosol | 2.8.1.2 | WG3_RS14075 or WP_000951213.1 | -
SLBSL: 3-sulfolactate bisulfite-lyase | 3-Sulfolactate <-> H+ + Pyruvate + Sulfite | cytosol | - | WG3_RS07955 or WP_001237796.1 | -
MCLOR: 3-Mercaptolactate:NAD+ Oxidoreductase | 3-Mercaptolactate + NAD+ <-> H+ + 3-mercaptopyruvate + NADH | cytosol | 1.1.1.27 | WG3_RS20665 | -
MCPST: 3-Mercaptopyruvate Sulfurtransferase | hydrogen cyanide + 3-mercaptopyruvate -> H+ + Pyruvate + thiocyanate | cytosol | 2.8.1.2 | WG3_RS14075 or WP_000951213.1 | -
METB1: O-Acetyl-L-homoserine succinate-lyase (adding cysteine) | O-Acetyl-L-homoserine + L-cysteine -> Acetate + L-cystathionine + H+ | cytosol | 2.5.1.48 | 1169353.3.4990.peg | -
AMTH3A3CPT: S-adenosyl-L-methionine:S-adenosyl-L-methionine 3-amino-3-carboxypropyltransferase | 3 S-Adenosyl-L-methionine <-> 3 5-Methylthioadenosine + 4 H+ + Nicotianamine | cytosol | - | WG3_RS04915 | -
RE3009C | Phosphoadenosine phosphosulfate + Reduced thioredoxin -> 2 H+ + adenosine 3,5-bismonophosphate(4-) + Sulfite + Oxidized thioredoxin | cytosol | - | (unknown gene and WG3_RS02915) or (WP_000526500.1 or WP_000213028.1 or WP_000534659.1) | -
SERATi: Serine acetyltransferase (EC 2.3.1.30) | Acetyl-CoA + L-serine -> O-Acetyl-L-serine + CoA | cytosol | 2.3.1.30 | 1169353.3.4480_1.peg or 1169353.3.648_4.peg | -
r0060: L-Serine Ammonia-Lyase Ec:4.3.1.17 | L-serine -> Ammonium + Pyruvate | cytosol | 4.3.1.17 | (WP_000622107.1 or WP_000624289.1) or ((WG3_RS02300 or WG3_RS00795 or WG3_RS07125) and (WG3_RS02300 or WG3_RS07125 or WG3_RS00795)) | -